Butanoate metabolism in an organism or community that the file does not name
Subsystem of SRR9221913.asm1 (Gibbons-Lab/2021_microbiome_course_data), a genome-scale metabolic model of an organism or community that the file does not name. It holds 12 reactions and 6 genes.
The model file names no subsystems; reactions are grouped by the subsystem or pathway that their identifiers have in BiGG, VMH, KEGG or MetaCyc, so a group may be only a fragment of its pathway.

reaction | equation | compartment | EC | gene rule | PMID
Alcohol dehydrogenase (butanol) NADP depnedent | Butanol + NADP+ → Butanal + H+ + NADPH | cytosol | 1.1.1.-, 1.1.1.1, 1.1.1.188, 1.1.1.2, 1.1.1.21 | k141_53_93 | -
Butanol synthase | Butanal + H+ + NADH ⇌ 1-Butanol + NAD+ | cytosol | 1.1.1.- | k141_53_93 | -
Butanol synthase (NADPH) | Butanal + H+ + NADPH → 1-Butanol + NADP+ | cytosol | 1.1.1.-, 1.1.1.1, 1.1.1.188, 1.1.1.2, 1.1.1.21 | k141_53_93 | -
HCO3 equilibration reaction | CO2 + H2O ⇌ H+ + Bicarbonate | cytosol | 4.2.1.1 | k141_53_75 (can also be spontaneous) | -
HMGL_2 | Hydroxymethylglutaryl CoA → Acetoacetate + Acetyl-CoA | cytosol | - | k141_58_474 | -
AAAN | Acetaldehyde + Acetyl-CoA + H+ + NADH ⇌ S-acetoin + CoA + NAD+ | cytosol | - | k141_26_54 | -
T2ECR | Crotonoyl-CoA + H+ + NADPH → Butanoyl-CoA + NADP+ | cytosol | - | k141_49_58 | -
BNOCA | Butanoyl-CoA + H+ + NADPH → Butanal + CoA + NADP+ | cytosol | - | k141_53_93 | -
Butyryl-coA reductase (NADH) | Butanoyl-CoA + H+ + NADH → Butanal + CoA + NAD+ | cytosol | 1.2.1.10, 1.2.1.57, 1.2.1.87 | k141_53_93 | -
Acetoin dehydrogenase | R Acetoin + NAD+ → Diacetyl + H+ + NADH | cytosol | 1.1.1.303 | - | -
ACTD_1 | Diacetyl + NADH + H+ → R Acetoin + NAD+ | cytosol | - | k141_58_123 | -
SAOR | Diacetyl + NADH + H+ → S-acetoin + NAD+ | cytosol | - | k141_58_123 | -